2259133.3 (emmamglass/ProbioticsAndWomensHealth): Monoterpenoid biosynthesis
Organism: Mesosutterella multiformis
4 reactions and 1 gene.
The model file names no subsystems; reactions are grouped by the subsystem or pathway that their identifiers have in BiGG, VMH, KEGG or MetaCyc, so a group may be only a fragment of its pathway.

reaction | equation | compartment | EC | gene rule | PMID
rxn01786_c: (-)-Limonene,NADPH:oxygen oxidoreductase (6-hydroxylating) | Limonene + NADPH + O2 + H+ => (-)-trans-Carveol + H2O + NADP | cytosol | 1.14.13.48 | ag:AAC25032 | -
rxn19263_c: Carveol Dehydrogenase | NADP + (-)-trans-Carveol <=> Carvol + NADPH + H+ | cytosol | 1.1.1.243 | ag:AAC25032 | -
rxn01788_c: (-)-Limonene,NADPH:oxygen oxidoreductase (7-hydroxylating) | NADPH + O2 + H+ + Limonene => Perillyl alcohol + H2O + NADP | cytosol | 1.14.13.49 | ag:AAC25032 | -
rxn01467_c: Geranyl-Diphosphate Diphosphate-Lyase [Cyclizing, (-)-Endo-Fenchol-Forming] | H2O + Geranyldiphosphate <=> Fenchyl alcohol + PPi + H+ | cytosol | 4.2.3.10 | - | -